v4.1.2 (JBiaggi/GECKO): Lysine degradation
Organism: Yarrowia lipolytica
42 reactions and 18 genes.

- 2.24761e-06 prot_Q6CFB6 + 2 acetyl-CoA → acetoacetyl-CoA + CoA in the cytoplasm. acetyl-CoA C-acetyltransferase (EC 2.3.1.9), encoded by YALI0B08536g.
- 2.29761e-06 prot_Q6L8K7 + 2 acetyl-CoA → acetoacetyl-CoA + CoA in the cytoplasm. acetyl-CoA C-acetyltransferase (EC 2.3.1.9), encoded by YALI0E11099g.
- 2.24761e-06 prot_Q6CFB6 [cytoplasm] + 2 acetyl-CoA [mitochondrion] → acetoacetyl-CoA [mitochondrion] + CoA [mitochondrion]. acetyl-CoA C-acetyltransferase (EC 2.3.1.9), encoded by YALI0B08536g.
- 2.29761e-06 prot_Q6L8K7 [cytoplasm] + 2 acetyl-CoA [mitochondrion] → acetoacetyl-CoA [mitochondrion] + CoA [mitochondrion]. acetyl-CoA C-acetyltransferase (EC 2.3.1.9), encoded by YALI0E11099g.
- 0.0616875 prot_Q6CD79 [cytoplasm] + acetaldehyde [mitochondrion] + H2O [mitochondrion] + NAD [mitochondrion] → acetate [mitochondrion] + 2 H+ [mitochondrion] + NADH [mitochondrion]. aldehyde dehydrogenase (acetylaldehyde, NAD) (EC 1.2.1.5), encoded by YALI0C03025g. PMID 15256563. Reaction included due to orthology with S. cerevisiae gene, added by getModelFromHomology
- 0.0615799 prot_Q6C9V7 [cytoplasm] + acetaldehyde [mitochondrion] + H2O [mitochondrion] + NAD [mitochondrion] → acetate [mitochondrion] + 2 H+ [mitochondrion] + NADH [mitochondrion]. aldehyde dehydrogenase (acetylaldehyde, NAD) (EC 1.2.1.5), encoded by YALI0D07942g. PMID 15256563. Reaction included due to orthology with S. cerevisiae gene, added by getModelFromHomology
- 0.0654201 prot_Q6C7J6 [cytoplasm] + acetaldehyde [mitochondrion] + H2O [mitochondrion] + NAD [mitochondrion] → acetate [mitochondrion] + 2 H+ [mitochondrion] + NADH [mitochondrion]. aldehyde dehydrogenase (acetylaldehyde, NAD) (EC 1.2.1.5), encoded by YALI0E00264g. PMID 15256563. Reaction included due to orthology with S. cerevisiae gene, added by getModelFromHomology
- 0.0649028 prot_Q6C2W9 [cytoplasm] + acetaldehyde [mitochondrion] + H2O [mitochondrion] + NAD [mitochondrion] → acetate [mitochondrion] + 2 H+ [mitochondrion] + NADH [mitochondrion]. aldehyde dehydrogenase (acetylaldehyde, NAD) (EC 1.2.1.5), encoded by YALI0F04444g. PMID 15256563. Reaction included due to orthology with S. cerevisiae gene, added by getModelFromHomology
- 0.0616875 prot_Q6CD79 [cytoplasm] + acetaldehyde [mitochondrion] + H2O [mitochondrion] + NADP(+) [mitochondrion] → acetate [mitochondrion] + 2 H+ [mitochondrion] + NADPH [mitochondrion]. aldehyde dehydrogenase (acetylaldehyde, NADP) (EC 1.2.1.5), encoded by YALI0C03025g. PMID 15256563. Reaction included due to orthology with S. cerevisiae gene, added by getModelFromHomology
- 0.0615799 prot_Q6C9V7 [cytoplasm] + acetaldehyde [mitochondrion] + H2O [mitochondrion] + NADP(+) [mitochondrion] → acetate [mitochondrion] + 2 H+ [mitochondrion] + NADPH [mitochondrion]. aldehyde dehydrogenase (acetylaldehyde, NADP) (EC 1.2.1.5), encoded by YALI0D07942g. PMID 15256563. Reaction included due to orthology with S. cerevisiae gene, added by getModelFromHomology
- 0.0654201 prot_Q6C7J6 [cytoplasm] + acetaldehyde [mitochondrion] + H2O [mitochondrion] + NADP(+) [mitochondrion] → acetate [mitochondrion] + 2 H+ [mitochondrion] + NADPH [mitochondrion]. aldehyde dehydrogenase (acetylaldehyde, NADP) (EC 1.2.1.5), encoded by YALI0E00264g. PMID 15256563. Reaction included due to orthology with S. cerevisiae gene, added by getModelFromHomology
- 0.0649028 prot_Q6C2W9 [cytoplasm] + acetaldehyde [mitochondrion] + H2O [mitochondrion] + NADP(+) [mitochondrion] → acetate [mitochondrion] + 2 H+ [mitochondrion] + NADPH [mitochondrion]. aldehyde dehydrogenase (acetylaldehyde, NADP) (EC 1.2.1.5), encoded by YALI0F04444g. PMID 15256563. Reaction included due to orthology with S. cerevisiae gene, added by getModelFromHomology
- 0.0616875 prot_Q6CD79 [cytoplasm] + H2O [mitochondrion] + indol-3-ylacetaldehyde [mitochondrion] + NAD [mitochondrion] → 2 H+ [mitochondrion] + indole-3-acetate [mitochondrion] + NADH [mitochondrion]. aldehyde dehydrogenase (indole-3-acetaldehyde, NAD) (EC 1.2.1.5), encoded by YALI0C03025g. Reaction included due to orthology with S. cerevisiae gene, added by getModelFromHomology
- 0.0615799 prot_Q6C9V7 [cytoplasm] + H2O [mitochondrion] + indol-3-ylacetaldehyde [mitochondrion] + NAD [mitochondrion] → 2 H+ [mitochondrion] + indole-3-acetate [mitochondrion] + NADH [mitochondrion]. aldehyde dehydrogenase (indole-3-acetaldehyde, NAD) (EC 1.2.1.5), encoded by YALI0D07942g. Reaction included due to orthology with S. cerevisiae gene, added by getModelFromHomology
- 0.0654201 prot_Q6C7J6 [cytoplasm] + H2O [mitochondrion] + indol-3-ylacetaldehyde [mitochondrion] + NAD [mitochondrion] → 2 H+ [mitochondrion] + indole-3-acetate [mitochondrion] + NADH [mitochondrion]. aldehyde dehydrogenase (indole-3-acetaldehyde, NAD) (EC 1.2.1.5), encoded by YALI0E00264g. Reaction included due to orthology with S. cerevisiae gene, added by getModelFromHomology
- 0.0649028 prot_Q6C2W9 [cytoplasm] + H2O [mitochondrion] + indol-3-ylacetaldehyde [mitochondrion] + NAD [mitochondrion] → 2 H+ [mitochondrion] + indole-3-acetate [mitochondrion] + NADH [mitochondrion]. aldehyde dehydrogenase (indole-3-acetaldehyde, NAD) (EC 1.2.1.5), encoded by YALI0F04444g. Reaction included due to orthology with S. cerevisiae gene, added by getModelFromHomology
- 0.0616875 prot_Q6CD79 [cytoplasm] + H2O [mitochondrion] + indol-3-ylacetaldehyde [mitochondrion] + NADP(+) [mitochondrion] → 2 H+ [mitochondrion] + indole-3-acetate [mitochondrion] + NADPH [mitochondrion]. aldehyde dehydrogenase (indole-3-acetaldehyde, NADP) (EC 1.2.1.5), encoded by YALI0C03025g. PMID 9675847. Reaction included due to orthology with S. cerevisiae gene, added by getModelFromHomology
- 0.0615799 prot_Q6C9V7 [cytoplasm] + H2O [mitochondrion] + indol-3-ylacetaldehyde [mitochondrion] + NADP(+) [mitochondrion] → 2 H+ [mitochondrion] + indole-3-acetate [mitochondrion] + NADPH [mitochondrion]. aldehyde dehydrogenase (indole-3-acetaldehyde, NADP) (EC 1.2.1.5), encoded by YALI0D07942g. PMID 9675847. Reaction included due to orthology with S. cerevisiae gene, added by getModelFromHomology
- 0.0654201 prot_Q6C7J6 [cytoplasm] + H2O [mitochondrion] + indol-3-ylacetaldehyde [mitochondrion] + NADP(+) [mitochondrion] → 2 H+ [mitochondrion] + indole-3-acetate [mitochondrion] + NADPH [mitochondrion]. aldehyde dehydrogenase (indole-3-acetaldehyde, NADP) (EC 1.2.1.5), encoded by YALI0E00264g. PMID 9675847. Reaction included due to orthology with S. cerevisiae gene, added by getModelFromHomology
- 0.0649028 prot_Q6C2W9 [cytoplasm] + H2O [mitochondrion] + indol-3-ylacetaldehyde [mitochondrion] + NADP(+) [mitochondrion] → 2 H+ [mitochondrion] + indole-3-acetate [mitochondrion] + NADPH [mitochondrion]. aldehyde dehydrogenase (indole-3-acetaldehyde, NADP) (EC 1.2.1.5), encoded by YALI0F04444g. PMID 9675847. Reaction included due to orthology with S. cerevisiae gene, added by getModelFromHomology
- 0.0616875 prot_Q6CD79 [cytoplasm] + 4-aminobutanal [mitochondrion] + H2O [mitochondrion] + NAD [mitochondrion] → gamma-aminobutyrate [mitochondrion] + 2 H+ [mitochondrion] + NADH [mitochondrion]. Aminobutyraldehyde dehydrogenase (EC 1.2.1.5), encoded by YALI0C03025g.
- 0.0615799 prot_Q6C9V7 [cytoplasm] + 4-aminobutanal [mitochondrion] + H2O [mitochondrion] + NAD [mitochondrion] → gamma-aminobutyrate [mitochondrion] + 2 H+ [mitochondrion] + NADH [mitochondrion]. Aminobutyraldehyde dehydrogenase (EC 1.2.1.5), encoded by YALI0D07942g.
- 0.0654201 prot_Q6C7J6 [cytoplasm] + 4-aminobutanal [mitochondrion] + H2O [mitochondrion] + NAD [mitochondrion] → gamma-aminobutyrate [mitochondrion] + 2 H+ [mitochondrion] + NADH [mitochondrion]. Aminobutyraldehyde dehydrogenase (EC 1.2.1.5), encoded by YALI0E00264g.
- 0.0649028 prot_Q6C2W9 [cytoplasm] + 4-aminobutanal [mitochondrion] + H2O [mitochondrion] + NAD [mitochondrion] → gamma-aminobutyrate [mitochondrion] + 2 H+ [mitochondrion] + NADH [mitochondrion]. Aminobutyraldehyde dehydrogenase (EC 1.2.1.5), encoded by YALI0F04444g.
- 0.041173 prot_Q6C844 + H+ + L-allysine + L-glutamate + NADPH → H2O + L-saccharopine + NADP(+) in the cytoplasm. saccharopine dehydrogenase (NADP, L-glutamate forming) (EC 1.5.1.10), encoded by YALI0D22891g. PMID 3123231. Reaction included due to orthology and bidirectional BLAST with S. cerevisiae gene, added by getModelFromHomology
- 0.600059 prot_P38997 + H2O + L-saccharopine + NAD → 2-oxoglutarate + H+ + L-lysine + NADH in the cytoplasm. saccharopine dehydrogenase (NAD, L-lysine forming) (EC 1.5.1.7), encoded by YALI0B15444g. PMID 3928261. Reaction included due to orthology and bidirectional BLAST with S. cerevisiae gene, added by getModelFromHomology
- 0.0616875 prot_Q6CD79 + acetaldehyde + H2O + NADP(+) → acetate + 2 H+ + NADPH in the cytoplasm. aldehyde dehydrogenase (acetaldehyde, NADP) (EC 1.2.1.4), encoded by YALI0C03025g. PMID 15256563. Reaction included due to orthology with S. cerevisiae gene, added by getModelFromHomology
- 0.0615799 prot_Q6C9V7 + acetaldehyde + H2O + NADP(+) → acetate + 2 H+ + NADPH in the cytoplasm. aldehyde dehydrogenase (acetaldehyde, NADP) (EC 1.2.1.4), encoded by YALI0D07942g. PMID 15256563. Reaction included due to orthology with S. cerevisiae gene, added by getModelFromHomology
- 0.0654201 prot_Q6C7J6 + acetaldehyde + H2O + NADP(+) → acetate + 2 H+ + NADPH in the cytoplasm. aldehyde dehydrogenase (acetaldehyde, NADP) (EC 1.2.1.4), encoded by YALI0E00264g. PMID 15256563. Reaction included due to orthology with S. cerevisiae gene, added by getModelFromHomology
- 0.0649028 prot_Q6C2W9 + acetaldehyde + H2O + NADP(+) → acetate + 2 H+ + NADPH in the cytoplasm. aldehyde dehydrogenase (acetaldehyde, NADP) (EC 1.2.1.4), encoded by YALI0F04444g. PMID 15256563. Reaction included due to orthology with S. cerevisiae gene, added by getModelFromHomology
- 0.0616875 prot_Q6CD79 + H2O + indol-3-ylacetaldehyde + NADP(+) → 2 H+ + indole-3-acetate + NADPH in the cytoplasm. aldehyde dehydrogenase (indole-3-acetaldehyde, NADP) (EC 1.2.1.4), encoded by YALI0C03025g. Reaction included due to orthology with S. cerevisiae gene, added by getModelFromHomology
- 0.0615799 prot_Q6C9V7 + H2O + indol-3-ylacetaldehyde + NADP(+) → 2 H+ + indole-3-acetate + NADPH in the cytoplasm. aldehyde dehydrogenase (indole-3-acetaldehyde, NADP) (EC 1.2.1.4), encoded by YALI0D07942g. Reaction included due to orthology with S. cerevisiae gene, added by getModelFromHomology
- 0.0654201 prot_Q6C7J6 + H2O + indol-3-ylacetaldehyde + NADP(+) → 2 H+ + indole-3-acetate + NADPH in the cytoplasm. aldehyde dehydrogenase (indole-3-acetaldehyde, NADP) (EC 1.2.1.4), encoded by YALI0E00264g. Reaction included due to orthology with S. cerevisiae gene, added by getModelFromHomology
- 0.0649028 prot_Q6C2W9 + H2O + indol-3-ylacetaldehyde + NADP(+) → 2 H+ + indole-3-acetate + NADPH in the cytoplasm. aldehyde dehydrogenase (indole-3-acetaldehyde, NADP) (EC 1.2.1.4), encoded by YALI0F04444g. Reaction included due to orthology with S. cerevisiae gene, added by getModelFromHomology
- 0.674779 prot_Q6C0B4 + H2O + NADP(+) + succinic semialdehyde → 2 H+ + NADPH + succinate in the cytoplasm. succinate-semialdehyde dehydrogenase (NADP) (EC 1.2.1.16), encoded by YALI0F26191g. PMID 11031268. Reaction included due to bidirectional BLAST with S. cerevisiae gene, added by getModelFromHomology
- 0.787222 prot_Q6C0L1 [cytoplasm] + 2-oxoadipic acid [mitochondrion] + CoA [mitochondrion] + NAD [mitochondrion] → glutaryl-CoA [mitochondrion] + CO2 [mitochondrion] + NADH [mitochondrion]. 2-oxoadipate dehydrogenase (EC 1.3.8.6), encoded by YALI0F23749g. Manual curation from iYali4
- 0.0135923 prot_Q6C340 [cytoplasm] + 0.00588184 prot_Q6C7J7 [cytoplasm] + 0.0164022 prot_Q6C8C6 [cytoplasm] + 0.0335583 prot_Q6CHE0 [cytoplasm] + dihydrolipoamide [mitochondrion] + NAD [mitochondrion] → H+ [mitochondrion] + lipoamide [mitochondrion] + NADH [mitochondrion]. glycine-cleavage complex (lipoamide) (EC 1.2.4.2, 1.4.4.2, 1.8.1.4, 2.1.2.10, 2.3.1.61), encoded by YALI0E00242g and YALI0F02849g and YALI0D20768g and YALI0A09856g. Reaction included due to orthology and bidirectional BLAST with S. cerevisiae gene, added by getModelFromHomology, manual curated grRules
- 0.0486757 prot_Q6C3M8 [cytoplasm] + 0.0208967 prot_Q6C5L8 [cytoplasm] + 0.0227204 prot_Q6C8C6 [cytoplasm] + 2-oxoglutarate [mitochondrion] + H+ [mitochondrion] + lipoamide [mitochondrion] → CO2 [mitochondrion] + S(8)-succinyldihydrolipoamide [mitochondrion]. oxoglutarate dehydrogenase (lipoamide) (EC 1.2.4.2, 1.8.1.4, 2.3.1.61), encoded by YALI0E16929g and YALI0D20768g and YALI0E33517g. PMID 10224250. Reaction included due to bidirectional BLAST with S. cerevisiae gene, added by getModelFromHomology
- 0.0351397 prot_Q6C3M8 [cytoplasm] + 0.0150856 prot_Q6C5L8 [cytoplasm] + 0.0164022 prot_Q6C8C6 [cytoplasm] + CoA [mitochondrion] + S(8)-succinyldihydrolipoamide [mitochondrion] → dihydrolipoamide [mitochondrion] + succinyl-CoA [mitochondrion]. oxoglutarate dehydrogenase (dihydrolipoamide S-succinyltransferase) (EC 1.2.4.2, 1.8.1.4, 2.3.1.61), encoded by YALI0E16929g and YALI0D20768g and YALI0E33517g. PMID 2178788. Reaction included due to bidirectional BLAST with S. cerevisiae gene, added by getModelFromHomology
- crotonoyl-CoA [mitochondrion] + 0.544196 prot_Q6CF43 [cytoplasm] + H2O [mitochondrion] → (S)-3-hydroxybutanoyl-CoA [mitochondrion]. crotonyl-CoA hydratase (EC 4.2.1.17), encoded by YALI0B10406g. Manual curation from iYali4
- (S)-3-hydroxybutanoyl-CoA [mitochondrion] + 0.00182455 prot_Q6CF43 [cytoplasm] → crotonoyl-CoA [mitochondrion] + H2O [mitochondrion]. crotonyl-CoA hydratase (reversible) (EC 4.2.1.17), encoded by YALI0B10406g. Manual curation from iYali4
- (S)-3-hydroxybutanoyl-CoA [mitochondrion] + 0.00558938 prot_Q6CCJ7 [cytoplasm] + NAD [mitochondrion] → acetoacetyl-CoA [mitochondrion] + H+ [mitochondrion] + NADH [mitochondrion]. (S)-3-Hydroxybutanoyl-CoA oxidoreductase (EC 1.1.1.35), encoded by YALI0C08811g. Manual curation from iYali4